Metabolic pathways - Rhizorhabdus wittichii DC-6 (part 7 of 9)
KEGG pathway sphd01100
Organism: Rhizorhabdus wittichii DC-6 (Prokaryotes > Bacteria > Alphaproteobacteria > Rhizorhabdus)
Genes are placed on KEGG's reference pathway by orthology. The organism may not use every step.

Further reactions
- Pyruvate <=> (S)-Lactate. (S)-Lactate + 2 Ferricytochrome c <=> Pyruvate + 2 Ferrocytochrome c + 2 H+ (R00196, EC 1.1.2.3). Catalysed by L-lactate dehydrogenase (cytochrome): lldD (HY78_01950), lldD (HY78_17370).
- Acetate <=> Acetyl adenylate. ATP + Acetate <=> Diphosphate + Acetyl adenylate (R00316, EC 6.2.1.1). Catalysed by acetyl-CoA synthetase: HY78_06900, HY78_07975, HY78_23255, HY78_28895.
- Acetyl adenylate <=> Acetyl-CoA. Acetyl adenylate + CoA <=> AMP + Acetyl-CoA (R00236, EC 6.2.1.1). Catalysed by acetyl-CoA synthetase: HY78_06900, HY78_07975, HY78_23255, HY78_28895.
- Acetaldehyde <=> Acetate. Acetaldehyde + NAD+ + H2O <=> Acetate + NADH + H+ (R00710, EC 1.2.1.3). Catalysed by aldehyde dehydrogenase (NAD+): HY78_15620, HY78_17495, HY78_21515, HY78_26190.
- Acetaldehyde <=> Acetate. Acetaldehyde + NADP+ + H2O <=> Acetate + NADPH + H+ (R00711, EC 1.2.1.-). Catalysed by aldehyde dehydrogenase: HY78_23180, HY78_28100.
- alpha-D-Ribose 1,2-cyclic phosphate 5-phosphate <=> D-Ribose 1,5-bisphosphate. alpha-D-Ribose 1,2-cyclic phosphate 5-phosphate + H2O <=> D-Ribose 1,5-bisphosphate (R10205, EC 3.1.4.55). Catalysed by phosphoribosyl 1,2-cyclic phosphate phosphodiesterase: HY78_25635.
- Pyruvate <=> (R)-Lactate. (R)-Lactate + 2 Ferricytochrome c <=> Pyruvate + 2 Ferrocytochrome c + 2 H+ (R00197, EC 1.1.2.4). Catalysed by D-lactate dehydrogenase (cytochrome): HY78_20830.
- Acetyl phosphate <=> Acetate. Acetyl phosphate + H2O <=> Acetate + Orthophosphate (R00317, EC 3.6.1.7). Catalysed by acylphosphatase: HY78_01185.
- Pyruvate <=> L-Cysteine. L-Cysteine + H2O <=> Hydrogen sulfide + Pyruvate + Ammonia (R00782, EC 4.4.1.13). Catalysed by cysteine-S-conjugate beta-lyase: HY78_05365, HY78_12375.
- L-Cystine <=> Thiocysteine. L-Cystine + H2O <=> Pyruvate + Ammonia + Thiocysteine (R02408, EC 4.4.1.13). Catalysed by cysteine-S-conjugate beta-lyase: HY78_05365, HY78_12375.
- L-Cysteate <=> 3-Sulfopyruvate. L-Cysteate + 2-Oxoglutarate <=> 3-Sulfopyruvate + L-Glutamate (R02433, EC 2.6.1.1). Catalysed by aspartate aminotransferase: HY78_06515, HY78_17710.
- D-Alanine <=> D-Alanyl-D-alanine. ATP + 2 D-Alanine <=> ADP + Orthophosphate + D-Alanyl-D-alanine (R01150, EC 6.3.2.4). Catalysed by D-alanine-D-alanine ligase: HY78_04510, HY78_13055.
- Pyruvate <=> Mercaptopyruvate. Mercaptopyruvate + Thioredoxin <=> Hydrogen sulfide + Pyruvate + Thioredoxin disulfide (R03105, EC 2.8.1.2). Catalysed by thiosulfate/3-mercaptopyruvate sulfurtransferase: HY78_05370.
- 3-Sulfinylpyruvate <=> 3-Sulfino-L-alanine. 3-Sulfino-L-alanine + 2-Oxoglutarate <=> 3-Sulfinylpyruvate + L-Glutamate (R02619, EC 2.6.1.1). Catalysed by aspartate aminotransferase: HY78_06515, HY78_17710.
- L-Cysteine + [Enzyme]-cysteine <=> [Enzyme]-S-sulfanylcysteine. [Enzyme]-cysteine + L-Cysteine <=> [Enzyme]-S-sulfanylcysteine + L-Alanine (R07460, EC 2.8.1.7). Catalysed by cysteine desulfurase: HY78_27675, HY78_27680.
- Mercaptopyruvate <=> L-Cysteine. L-Cysteine + 2-Oxoglutarate <=> Mercaptopyruvate + Glutamate (R00896, EC 2.6.1.1). Catalysed by aspartate aminotransferase: HY78_06515, HY78_17710.
- Phosphoenolpyruvate <=> Pyruvate. Nucleoside triphosphate + Pyruvate <=> NDP + Phosphoenolpyruvate (R02320, EC 2.7.1.40). Catalysed by pyruvate kinase: HY78_09965.
- Phosphoenolpyruvate <=> Enolpyruvoyl-2-diphospho-5'-guanosine. Phosphoenolpyruvate + GTP <=> Enolpyruvoyl-2-diphospho-5'-guanosine + Diphosphate (R12646, EC 2.7.7.105). Catalysed by 2-phospho-L-lactate/phosphoenolpyruvate guanylyltransferase: HY78_26030.
- Enolpyruvoyl-2-diphospho-5'-guanosine <=> Dehydro coenzyme F420-0. Enolpyruvoyl-2-diphospho-5'-guanosine + 7,8-Didemethyl-8-hydroxy-5-deazariboflavin <=> GMP + Dehydro coenzyme F420-0 (R12648, EC 2.7.8.28). Catalysed by LPPG:FO 2-phospho-L-lactate transferase: HY78_26025.
- Oxaloacetate <=> L-Aspartate. L-Aspartate + H2O + Oxygen <=> Oxaloacetate + Ammonia + Hydrogen peroxide (R00357, EC 1.4.3.16). Catalysed by L-aspartate oxidase: HY78_15960.
- Oxaloacetate <=> Pyruvate. Oxaloacetate + 2 Sodium cation <=> Pyruvate + CO2 + 2 Sodium cation (R12212, EC 7.2.4.2). Catalysed by oxaloacetate decarboxylase (Na+ extruding) subunit alpha: HY78_18135.
- Glycine + Glyoxylate <=> D-erythro-3-Hydroxyaspartate. D-erythro-3-Hydroxyaspartate <=> Glycine + Glyoxylate (R09718, EC 4.1.3.41). Catalysed by 3-hydroxy-D-aspartate aldolase: HY78_29915.
- D-erythro-3-Hydroxyaspartate <=> Iminoaspartate. D-erythro-3-Hydroxyaspartate <=> Iminoaspartate + H2O (R13464, EC 4.2.1.184). Catalysed by (3S)-3-hydroxy-D-aspartate dehydratase: HY78_29920.
- Glyoxylate <=> Glycolate. Glycolate + NAD+ <=> Glyoxylate + NADH + H+ (R00717, EC 1.1.1.26). Catalysed by glyoxylate reductase: HY78_02330.
- 2-Oxoglutarate <=> Succinyl-CoA. 2-Oxoglutarate + CoA + NAD+ <=> Succinyl-CoA + CO2 + NADH + H+ (R08549, EC 1.2.1.105). Catalysed by 2-oxoglutarate dehydrogenase E1 component: HY78_20080; dihydrolipoyl dehydrogenase: HY78_19745, HY78_20090, HY78_22800; 2-oxoglutarate dehydrogenase E2 component (dihydrolipoamide succinyltransferase): HY78_20085, HY78_22890.
- D-Glutamate <=> D-Glutamine. D-Glutamine + H2O <=> D-Glutamate + Ammonia (R01579, EC 3.5.1.2). Catalysed by glutaminase: HY78_11520; phosphoribosylformylglycinamidine synthase subunit PurQ / glutaminase: HY78_25960.
- (3S)-Citramalyl-CoA <=> (S)-2-Methylmalate. Succinyl-CoA + (S)-2-Methylmalate <=> Succinate + (3S)-Citramalyl-CoA (R03154, EC 2.8.3.22). Catalysed by itaconate CoA-transferase: HY78_30015.
- 5'-Methylthioadenosine <=> 5'-S-Methyl-5'-thioinosine. 5'-Methylthioadenosine + H2O <=> 5'-S-Methyl-5'-thioinosine + Ammonia (R09660, EC 3.5.4.31). Catalysed by 5-methylthioadenosine/S-adenosylhomocysteine deaminase: HY78_16660, HY78_22610.
- Succinate semialdehyde <=> 2,4-Dihydroxyhept-2-enedioate. Succinate semialdehyde + Pyruvate <=> 2,4-Dihydroxyhept-2-enedioate (R01647, EC 4.1.2.52). Catalysed by 4-hydroxy-2-oxoheptanedioate aldolase: HY78_10140, HY78_22150.
- 2-Hydroxy-2,4-pentadienoate <=> 2-Hydroxy-6-oxonona-2,4-diene-1,9-dioate. 2-Hydroxy-2,4-pentadienoate + Succinate <=> 2-Hydroxy-6-oxonona-2,4-diene-1,9-dioate + H2O (R02603, EC 3.7.1.14). Catalysed by 2-hydroxy-6-oxonona-2,4-dienedioate hydrolase: HY78_22250.
- 2-Methylpropanoyl-CoA <=> 2-Methylprop-2-enoyl-CoA. 2-Methylpropanoyl-CoA + Acceptor <=> 2-Methylprop-2-enoyl-CoA + Reduced acceptor (R02661, EC 1.3.8.7). Catalysed by acyl-CoA dehydrogenase: HY78_09180, HY78_16400, HY78_16765, HY78_16930, HY78_17595, HY78_17730, HY78_17745, HY78_18400, HY78_19155, HY78_22575, HY78_28890, HY78_30020.
- 2-Methylprop-2-enoyl-CoA <=> (S)-3-Hydroxyisobutyryl-CoA. 2-Methylprop-2-enoyl-CoA + H2O <=> (S)-3-Hydroxyisobutyryl-CoA (R04224, EC 4.2.1.17). Catalysed by enoyl-CoA hydratase: HY78_16570, HY78_23415.
- (S)-3-Hydroxyisobutyrate <=> (S)-Methylmalonate semialdehyde. (S)-3-Hydroxyisobutyrate + NAD+ <=> (S)-Methylmalonate semialdehyde + NADH + H+ (R05066, EC 1.1.1.31). Catalysed by 3-hydroxyisobutyrate dehydrogenase: HY78_23420.
- (S)-Methylmalonate semialdehyde <=> Propanoyl-CoA. (S)-Methylmalonate semialdehyde + CoA + NAD+ <=> Propanoyl-CoA + CO2 + NADH + H+ (R00935, EC 1.2.1.27). Catalysed by malonate-semialdehyde dehydrogenase (acetylating) / methylmalonate-semialdehyde dehydrogenase: HY78_17315, HY78_23395.
- (S)-Methylmalonate semialdehyde <=> Methylmalonate. (S)-Methylmalonate semialdehyde + NAD+ + H2O <=> Methylmalonate + NADH + H+ (R03869, EC 1.2.1.3). Catalysed by aldehyde dehydrogenase (NAD+): HY78_15620, HY78_17495, HY78_21515, HY78_26190.
- 2-Methylpropanoyl-CoA <=> [Dihydrolipoyllysine-residue (2-methylpropanoyl)transferase] S-(2-methylpropanoyl)dihydrolipoyllysine. 2-Methylpropanoyl-CoA + Enzyme N6-(dihydrolipoyl)lysine <=> CoA + [Dihydrolipoyllysine-residue (2-methylpropanoyl)transferase] S-(2-methylpropanoyl)dihydrolipoyllysine (R02662, EC 2.3.1.168). Catalysed by 2-oxoisovalerate dehydrogenase E2 component (dihydrolipoyl transacylase): HY78_14800, HY78_22795.
- (9Z,12Z,15Z)-Octadecatrienoic acid <=> Phosphatidylcholine. Phosphatidylcholine + H2O <=> 1-Acyl-sn-glycero-3-phosphocholine + (9Z,12Z,15Z)-Octadecatrienoic acid (R07859, EC 3.1.1.4). Catalysed by phospholipase A1/A2: HY78_29245.
- (9Z,12Z,15Z)-Octadecatrienoic acid <=> Phosphatidylcholine. Phosphatidylcholine + H2O <=> 2-Acyl-sn-glycero-3-phosphocholine + (9Z,12Z,15Z)-Octadecatrienoic acid (R07860, EC 3.1.1.32). Catalysed by phospholipase A1/A2: HY78_29245.
- D-Phenylalanine <=> Phenylpyruvate. D-Phenylalanine + H2O + Quinone <=> Phenylpyruvate + Ammonia + Hydroquinone (R01374, EC 1.4.5.1). Catalysed by D-amino-acid dehydrogenase: HY78_22655.
- Phenylpyruvate <=> 2-Hydroxyphenylacetate. Phenylpyruvate + Oxygen <=> 2-Hydroxyphenylacetate + CO2 (R01372, EC 1.13.11.27). Catalysed by 4-hydroxyphenylpyruvate dioxygenase: HY78_04900.
- 2-Phenylacetamide <=> Phenylacetic acid. 2-Phenylacetamide + H2O <=> Phenylacetic acid + Ammonia (R02540, EC 3.5.1.4). Catalysed by amidase: HY78_03165, HY78_09320, HY78_09970, HY78_12405, HY78_17340, HY78_21915, HY78_22965.
- Phenylacetic acid <=> Phenylacetaldehyde. Phenylacetaldehyde + NAD+ + H2O <=> Phenylacetic acid + NADH + H+ (R02536, EC 1.2.1.39). Catalysed by phenylacetaldehyde dehydrogenase: HY78_00650, HY78_05480, HY78_07995, HY78_17130, HY78_23035.
- Benzene-1,2,4-triol <=> 2-Maleylacetate. Benzene-1,2,4-triol + Oxygen <=> 2-Maleylacetate (R03891, EC 1.13.11.37). Catalysed by hydroxyquinol 1,2-dioxygenase: HY78_16675.
- Benzene-1,2,4-triol <=> 3-Hydroxy-cis,cis-muconate. Benzene-1,2,4-triol + Oxygen <=> 3-Hydroxy-cis,cis-muconate (R04061, EC 1.13.11.37). Catalysed by hydroxyquinol 1,2-dioxygenase: HY78_16675.
- 2,5-Dihydroxybenzoate <=> Maleylpyruvate. 2,5-Dihydroxybenzoate + Oxygen <=> Maleylpyruvate (R02656, EC 1.13.11.4). Catalysed by gentisate 1,2-dioxygenase: HY78_10280, HY78_22600.
- 3-Fumarylpyruvate <=> Fumarate + Pyruvate. 3-Fumarylpyruvate + H2O <=> Fumarate + Pyruvate (R01085, EC 3.7.1.20, 3.7.1.5). Catalysed by acylpyruvate hydrolase: HY78_03585; fumarylpyruvate hydrolase: HY78_10275.
- 4-Hydroxyphenylacetaldehyde <=> 4-Hydroxyphenylacetate. 4-Hydroxyphenylacetaldehyde + NAD+ + H2O <=> 4-Hydroxyphenylacetate + NADH + H+ (R02695, EC 1.2.1.39). Catalysed by phenylacetaldehyde dehydrogenase: HY78_00650, HY78_05480, HY78_07995, HY78_17130, HY78_23035.
- Itaconate <=> Itaconyl-CoA. ATP + Itaconate + CoA <=> ADP + Orthophosphate + Itaconyl-CoA (R02404, EC 6.2.1.5). Catalysed by succinyl-CoA synthetase alpha subunit: HY78_20075; succinyl-CoA synthetase beta subunit: HY78_09570.
- Itaconate <=> Itaconyl-CoA. Succinyl-CoA + Itaconate <=> Succinate + Itaconyl-CoA (R02407, EC 2.8.3.-). Catalysed by itaconate CoA-transferase: HY78_30015.
- 2-Aminomuconate <=> gamma-Oxalocrotonate. 2-Aminomuconate + H2O <=> gamma-Oxalocrotonate + Ammonia (R03887, EC 3.5.99.5). Catalysed by 2-aminomuconate deaminase: HY78_06670.
- D-Fructose 6-phosphate <=> D-Fructose 1,6-bisphosphate. Diphosphate + D-Fructose 6-phosphate <=> Orthophosphate + D-Fructose 1,6-bisphosphate (R00764, EC 2.7.1.90). Catalysed by ATP-dependent phosphofructokinase / diphosphate-dependent phosphofructokinase: HY78_10415.
- GTP <=> GMP. GTP + H2O <=> GMP + Diphosphate (R00426, EC 3.6.1.9). Catalysed by nucleoside triphosphate diphosphatase: HY78_26890.
- GTP <=> Guanosine 3'-diphosphate 5'-triphosphate. ATP + GTP <=> AMP + Guanosine 3'-diphosphate 5'-triphosphate (R00429, EC 2.7.6.5). Catalysed by GTP diphosphokinase / guanosine-3',5'-bis(diphosphate) 3'-diphosphatase: HY78_06645.
- Guanosine 3'-diphosphate 5'-triphosphate <=> Guanosine 3',5'-bis(diphosphate). Guanosine 3'-diphosphate 5'-triphosphate + H2O <=> Guanosine 3',5'-bis(diphosphate) + Orthophosphate (R03409, EC 3.6.1.11, 3.6.1.40). Catalysed by exopolyphosphatase / guanosine-5'-triphosphate,3'-diphosphate pyrophosphatase: HY78_01540, HY78_27745.
- Guanosine 3',5'-bis(diphosphate) <=> GDP. Guanosine 3',5'-bis(diphosphate) + H2O <=> GDP + Diphosphate (R00336, EC 3.1.7.2). Catalysed by GTP diphosphokinase / guanosine-3',5'-bis(diphosphate) 3'-diphosphatase: HY78_06645.
- GDP <=> GTP. GTP + Pyruvate <=> GDP + Phosphoenolpyruvate (R00430, EC 2.7.1.40). Catalysed by pyruvate kinase: HY78_09965.
- GTP <=> 3',5'-Cyclic GMP. GTP <=> 3',5'-Cyclic GMP + Diphosphate (R00434, EC 4.6.1.1). Catalysed by adenylate cyclase: HY78_02130, HY78_19165, HY78_20390, HY78_27005.
- Xanthosine 5'-phosphate <=> Xanthosine. Xanthosine 5'-phosphate + H2O <=> Xanthosine + Orthophosphate (R02719, EC 3.1.3.5). Catalysed by 5'/3'-nucleotidase: HY78_23465.
- dGTP <=> dGMP. dGTP + H2O <=> dGMP + Diphosphate (R01855, EC 3.6.1.-). Catalysed by XTP/dITP diphosphohydrolase: HY78_23825.
- dGTP <=> Deoxyguanosine. dGTP + H2O <=> Deoxyguanosine + Triphosphate (R01856, EC 3.1.5.1). Catalysed by dGTPase: HY78_04540.
- Deoxyguanosine <=> dGMP. dGMP + H2O <=> Deoxyguanosine + Orthophosphate (R01968, EC 3.1.3.5). Catalysed by 5'/3'-nucleotidase: HY78_23465.
- Dihydrofolate <=> Folate. Dihydrofolate + NAD+ <=> Folate + NADH + H+ (R02235, EC 1.5.1.3). Catalysed by dihydrofolate reductase: HY78_05315.
- Folate <=> Tetrahydrofolate. Tetrahydrofolate + 2 NAD+ <=> Folate + 2 NADH + 2 H+ (R00937, EC 1.5.1.3). Catalysed by dihydrofolate reductase: HY78_05315.
- Tetrahydrofolate <=> 10-Formyltetrahydrofolate. 10-Formyltetrahydrofolate + H2O <=> Formate + Tetrahydrofolate (R00944, EC 3.5.1.10). Catalysed by formyltetrahydrofolate deformylase: HY78_20790, HY78_21815.
- Folinic acid <=> 5,10-Methenyltetrahydrofolate. ATP + Folinic acid + H+ <=> ADP + Orthophosphate + 5,10-Methenyltetrahydrofolate (R02301, EC 6.3.3.2). Catalysed by 5-formyltetrahydrofolate cyclo-ligase: HY78_12520.
- Tetrahydrofolate <=> 10-Formyltetrahydrofolate. L-Methionyl-tRNA + 10-Formyltetrahydrofolate <=> Tetrahydrofolate + N-Formylmethionyl-tRNA (R03940, EC 2.1.2.9). Catalysed by methionyl-tRNA formyltransferase: HY78_03965.
- Tetrahydrofolate <=> 5,10-Methenyltetrahydrofolate. 5'-Phosphoribosylglycinamide + 5,10-Methenyltetrahydrofolate + H2O <=> 5'-Phosphoribosyl-N-formylglycinamide + Tetrahydrofolate (R04326, EC 2.1.2.2). Catalysed by phosphoribosylglycinamide formyltransferase 1: HY78_27775.
- Folate <=> Tetrahydrofolate. Tetrahydrofolate + 2 NADP+ <=> Folate + 2 NADPH + 2 H+ (R00940, EC 1.5.1.3). Catalysed by dihydrofolate reductase: HY78_05315.
- Dihydrofolate <=> Folate. Dihydrofolate + NADP+ <=> Folate + NADPH + H+ (R02236, EC 1.5.1.3). Catalysed by dihydrofolate reductase: HY78_05315.
- L-Methionine <=> Methanethiol. O-Acetyl-L-homoserine + Methanethiol <=> L-Methionine + Acetate (R00651, EC 2.5.1.49). Catalysed by O-acetylhomoserine (thiol)-lyase: HY78_20175.
- Thiosulfate <=> Sulfite. Thiosulfate + Cyanide ion <=> Sulfite + Thiocyanate (R01931, EC 2.8.1.1). Catalysed by thiosulfate/3-mercaptopyruvate sulfurtransferase: HY78_05370.
- AMP <=> Adenine. AMP + H2O <=> Adenine + D-Ribose 5-phosphate (R00182, EC 3.2.2.4). Catalysed by AMP nucleosidase: HY78_12165.
- Adenosine <=> Adenine. Adenosine + Orthophosphate <=> Adenine + alpha-D-Ribose 1-phosphate (R01561, EC 2.4.2.1). Catalysed by purine-nucleoside/S-methyl-5'-thioadenosine phosphorylase / adenosine deaminase: HY78_01180.
- ATP <=> AMP. ATP + H2O <=> AMP + Diphosphate (R00087, EC 3.6.1.9). Catalysed by nucleoside triphosphate diphosphatase: HY78_26890.
- ATP <=> 3',5'-Cyclic AMP. ATP <=> 3',5'-Cyclic AMP + Diphosphate (R00089, EC 4.6.1.1). Catalysed by adenylate cyclase: HY78_02130, HY78_19165, HY78_20390, HY78_27005.
- 3',5'-Cyclic AMP <=> AMP. 3',5'-Cyclic AMP + H2O <=> AMP (R00191, EC 3.1.4.53). Catalysed by 3',5'-cyclic-AMP phosphodiesterase: HY78_23730.
- dATP <=> dADP. dATP + Pyruvate <=> dADP + Phosphoenolpyruvate (R01138, EC 2.7.1.40). Catalysed by pyruvate kinase: HY78_09965.
- dADP <=> dAMP. ATP + dAMP <=> ADP + dADP (R01547, EC 2.7.4.3). Catalysed by adenylate kinase: HY78_08000, HY78_19910.
- dAMP <=> Deoxyadenosine. dAMP + H2O <=> Deoxyadenosine + Orthophosphate (R02088, EC 3.1.3.5). Catalysed by 5'/3'-nucleotidase: HY78_23465.
- Methanesulfonic acid <=> Sulfite. Methanesulfonic acid + Reduced FMN + Oxygen <=> FMN + Sulfite + H2O + Formaldehyde (R10206, EC 1.14.14.34, 1.14.14.5). Catalysed by alkanesulfonate monooxygenase: HY78_12990.
- Methanethiol <=> Dimethyl sulfide. S-Adenosyl-L-methionine + Methanethiol <=> S-Adenosyl-L-homocysteine + Dimethyl sulfide (R11546, EC 2.1.1.334). Catalysed by methanethiol S-methyltransferase: HY78_28265.
- L-Methionine <=> Methanethiol. L-Methionine + H2O <=> Methanethiol + Ammonia + 2-Oxobutanoate (R00654, EC 4.4.1.11). Catalysed by methionine-gamma-lyase: HY78_22410.
- L-Methionine <=> L-Methionine S-oxide. L-Methionine + Thioredoxin disulfide + H2O <=> L-Methionine S-oxide + Thioredoxin (R02025, EC 1.8.4.14). Catalysed by L-methionine (R)-S-oxide reductase: HY78_19715.
- Cob(I)yrinate a,c diamide <=> Adenosyl cobyrinate a,c diamide. Cob(I)yrinate a,c diamide + ATP <=> Adenosyl cobyrinate a,c diamide + Triphosphate (R05220, EC 2.5.1.17). Catalysed by cob(I)alamin adenosyltransferase: HY78_10025.
- Hypoxanthine <=> Adenine. Adenine + H2O <=> Hypoxanthine + Ammonia (R01244, EC 3.5.4.2). Catalysed by adenine deaminase: HY78_13105.
- Dimethylallyl diphosphate <=> tRNA containing 6-isopentenyladenosine. Dimethylallyl diphosphate + tRNA adenine <=> Diphosphate + tRNA containing 6-isopentenyladenosine (R01122, EC 2.5.1.75). Catalysed by tRNA dimethylallyltransferase: HY78_23625.
- 3-Methyl-2-oxobutanoic acid <=> L-Valine. L-Valine + H2O + NAD+ <=> 3-Methyl-2-oxobutanoic acid + Ammonia + NADH + H+ (R01434, EC 1.4.1.9). Catalysed by leucine dehydrogenase: HY78_04280.
- 3-Methyl-2-oxobutanoic acid <=> [Dihydrolipoyllysine-residue (2-methylpropanoyl)transferase] S-(2-methylpropanoyl)dihydrolipoyllysine. 3-Methyl-2-oxobutanoic acid + Enzyme N6-(lipoyl)lysine <=> [Dihydrolipoyllysine-residue (2-methylpropanoyl)transferase] S-(2-methylpropanoyl)dihydrolipoyllysine + CO2 (R01701, EC 1.2.4.4). Catalysed by 2-oxoisovalerate dehydrogenase E1 component subunit alpha: HY78_14790, HY78_22785; 2-oxoisovalerate dehydrogenase E1 component subunit beta: HY78_14795, HY78_22790; 2-oxoisovalerate dehydrogenase E1 component: HY78_04810, HY78_22885.
- 2-Oxobutanoate <=> 2-(alpha-Hydroxypropyl)thiamine diphosphate. 2-Oxobutanoate + Thiamin diphosphate <=> 2-(alpha-Hydroxypropyl)thiamine diphosphate + CO2 (R10996, EC 1.2.4.4). Catalysed by 2-oxoisovalerate dehydrogenase E1 component subunit alpha: HY78_14790, HY78_22785; 2-oxoisovalerate dehydrogenase E1 component subunit beta: HY78_14795, HY78_22790; 2-oxoisovalerate dehydrogenase E1 component: HY78_04810, HY78_22885.
- 2-(alpha-Hydroxypropyl)thiamine diphosphate <=> Enzyme N6-(S-propyldihydrolipoyl)lysine. 2-(alpha-Hydroxypropyl)thiamine diphosphate + Enzyme N6-(lipoyl)lysine <=> Enzyme N6-(S-propyldihydrolipoyl)lysine + Thiamin diphosphate (R10997, EC 1.2.4.4). Catalysed by 2-oxoisovalerate dehydrogenase E1 component subunit alpha: HY78_14790, HY78_22785; 2-oxoisovalerate dehydrogenase E1 component subunit beta: HY78_14795, HY78_22790; 2-oxoisovalerate dehydrogenase E1 component: HY78_04810, HY78_22885.
- (S)-3-Methyl-2-oxopentanoic acid <=> L-Isoleucine. L-Isoleucine + NAD+ + H2O <=> (S)-3-Methyl-2-oxopentanoic acid + Ammonia + NADH + H+ (R02196, EC 1.4.1.9). Catalysed by leucine dehydrogenase: HY78_04280.
- (S)-3-Methyl-2-oxopentanoic acid <=> [Dihydrolipoyllysine-residue (2-methylpropanoyl)transferase] S-(2-methylbutanoyl)dihydrolipoyllysine. (S)-3-Methyl-2-oxopentanoic acid + Enzyme N6-(lipoyl)lysine <=> [Dihydrolipoyllysine-residue (2-methylpropanoyl)transferase] S-(2-methylbutanoyl)dihydrolipoyllysine + CO2 (R04225, EC 1.2.4.4). Catalysed by 2-oxoisovalerate dehydrogenase E1 component subunit alpha: HY78_14790, HY78_22785; 2-oxoisovalerate dehydrogenase E1 component subunit beta: HY78_14795, HY78_22790; 2-oxoisovalerate dehydrogenase E1 component: HY78_04810, HY78_22885.
- (S)-2-Methylbutanoyl-CoA <=> [Dihydrolipoyllysine-residue (2-methylpropanoyl)transferase] S-(2-methylbutanoyl)dihydrolipoyllysine. (S)-2-Methylbutanoyl-CoA + Enzyme N6-(dihydrolipoyl)lysine <=> CoA + [Dihydrolipoyllysine-residue (2-methylpropanoyl)transferase] S-(2-methylbutanoyl)dihydrolipoyllysine (R03174, EC 2.3.1.168). Catalysed by 2-oxoisovalerate dehydrogenase E2 component (dihydrolipoyl transacylase): HY78_14800, HY78_22795.
- D-Fructose <=> D-Fructose 6-phosphate. ATP + D-Fructose <=> ADP + D-Fructose 6-phosphate (R00760, EC 2.7.1.4). Catalysed by fructokinase: HY78_20820.
- D-Fructose 1-phosphate <=> Glycerone phosphate. D-Fructose 1-phosphate <=> Glycerone phosphate + D-Glyceraldehyde (R02568, EC 4.1.2.13). Catalysed by fructose-bisphosphate aldolase, class I: HY78_12475.
- D-Mannose <=> D-Mannose 6-phosphate. Protein N(pi)-phospho-L-histidine + D-Mannose <=> Protein histidine + D-Mannose 6-phosphate (R02630, EC 2.7.1.191). Catalysed by mannose PTS system EIIA component: HY78_26105.
- beta-D-Glucose <=> beta-D-Glucose 6-phosphate. ATP + beta-D-Glucose <=> ADP + beta-D-Glucose 6-phosphate (R01600, EC 2.7.1.2). Catalysed by glucokinase: HY78_17460.
- CTP <=> CMP. CTP + H2O <=> CMP + Diphosphate (R00515, EC 3.6.1.9, 3.6.1.-). Catalysed by nucleoside triphosphate diphosphatase: HY78_26890; nucleoside triphosphate pyrophosphatase: HY78_03615, HY78_11340.
- CMP <=> Cytidine. CMP + H2O <=> Cytidine + Orthophosphate (R00511, EC 3.1.3.5). Catalysed by 5'/3'-nucleotidase: HY78_23465.
- Cytidine <=> Uridine. Cytidine + H2O <=> Uridine + Ammonia (R01878, EC 3.5.4.5). Catalysed by cytidine deaminase: HY78_03920.
- CDP <=> CMP. ATP + CMP <=> ADP + CDP (R00512, EC 2.7.4.25). Catalysed by CMP/dCMP kinase: HY78_13225.
- dCTP <=> dUTP. dCTP + H2O <=> dUTP + Ammonia (R02325, EC 3.5.4.13). Catalysed by dCTP deaminase: HY78_03925.
- dUDP <=> dUMP. ATP + dUMP <=> ADP + dUDP (R02098, EC 2.7.4.9). Catalysed by dTMP kinase: HY78_25655.
- (S)-5-Amino-3-oxohexanoic acid <=> L-3-Aminobutyryl-CoA. (S)-5-Amino-3-oxohexanoic acid + Acetyl-CoA <=> L-3-Aminobutyryl-CoA + Acetoacetate (R10564, EC 2.3.1.247). Catalysed by 3-keto-5-aminohexanoate cleavage enzyme: HY78_16735, HY78_22010.
- D-Serine <=> Pyruvate. D-Serine <=> Pyruvate + Ammonia (R00221, EC 4.3.1.18). Catalysed by D-serine dehydratase: HY78_19440.
- L-Serine <=> Dehydroalanine. L-Serine <=> Dehydroalanine + H2O (R00590, EC 4.3.1.17). Catalysed by L-serine dehydratase: HY78_10360.
- L-Serine <=> 5,10-Methylenetetrahydromethanopterin. L-Serine + 5,6,7,8-Tetrahydromethanopterin <=> 5,10-Methylenetetrahydromethanopterin + Glycine + H2O (R09099, EC 2.1.2.1). Catalysed by glycine hydroxymethyltransferase: glyA.
- N-Acetyl-D-glucosamine <=> N-Acetyl-alpha-D-glucosamine 1-phosphate. N-Acetyl-D-glucosamine + ATP <=> N-Acetyl-alpha-D-glucosamine 1-phosphate + ADP (R08968, EC 2.7.1.162, 2.7.1.-). Catalysed by N-acetylmuramate 1-kinase: HY78_12125.
- Chitobiose <=> N-Acetyl-D-glucosamine. Chitobiose + H2O <=> 2 N-Acetyl-D-glucosamine (R00022, EC 3.2.1.52). Catalysed by beta-N-acetylhexosaminidase: HY78_04560.
- Uroporphyrinogen I <=> Coproporphyrinogen I. Uroporphyrinogen I <=> Coproporphyrinogen I + 4 CO2 (R04972, EC 4.1.1.37). Catalysed by uroporphyrinogen decarboxylase: HY78_11330.
- Heme <=> Heme O. Heme + H2O + trans,trans-Farnesyl diphosphate <=> Heme O + Diphosphate (R07411, EC 2.5.1.141). Catalysed by heme o synthase: HY78_04840.
- Heme O <=> Heme A. Heme O + H2O + 2 Acceptor <=> Heme A + 2 Reduced acceptor (R07412, EC 1.17.99.9). Catalysed by heme a synthase: HY78_02265.
- L-Proline <=> Hydroxyproline. L-Proline + 2-Oxoglutarate + Oxygen <=> Hydroxyproline + Succinate + CO2 (R01252, EC 1.14.11.2). Catalysed by prolyl 4-hydroxylase: HY78_12650.
- Hydroxyproline <=> L-1-Pyrroline-3-hydroxy-5-carboxylate. Hydroxyproline + NAD+ <=> L-1-Pyrroline-3-hydroxy-5-carboxylate + NADH + H+ (R03291, EC 1.5.1.2). Catalysed by pyrroline-5-carboxylate reductase: HY78_02955.
- Hydroxyproline <=> L-1-Pyrroline-3-hydroxy-5-carboxylate. Hydroxyproline + NADP+ <=> L-1-Pyrroline-3-hydroxy-5-carboxylate + NADPH + H+ (R03293, EC 1.5.1.2). Catalysed by pyrroline-5-carboxylate reductase: HY78_02955.
- alpha-D-Ribose 1-phosphate <=> D-Ribose 5-phosphate (R01057, EC 5.4.2.2). Catalysed by phosphoglucomutase: HY78_24000.
- UMP <=> UTP. UTP + H2O <=> UMP + Diphosphate (R00662, EC 3.6.1.9, 3.6.1.-). Catalysed by nucleoside triphosphate diphosphatase: HY78_26890; nucleoside triphosphate pyrophosphatase: HY78_03615, HY78_11340.
- UMP <=> Uridine. UMP + H2O <=> Uridine + Orthophosphate (R00963, EC 3.1.3.5). Catalysed by 5'/3'-nucleotidase: HY78_23465.
- Riboflavin <=> FMN. FMN + H2O <=> Riboflavin + Orthophosphate (R00548, EC 3.1.3.2). Catalysed by acid phosphatase (class A): HY78_13490.
- Thiamin diphosphate <=> Thiamin triphosphate. Thiamin diphosphate + ADP <=> Thiamin triphosphate + AMP (R11319, EC 2.7.4.3). Catalysed by adenylate kinase: HY78_08000, HY78_19910.
- Inositol 1-phosphate <=> myo-Inositol. Inositol 1-phosphate + H2O <=> myo-Inositol + Orthophosphate (R01185, EC 3.1.3.25). Catalysed by myo-inositol-1(or 4)-monophosphatase: HY78_10580, HY78_13720.
- Triacylated phosphatidyl-myo-inositol monomannoside <=> Triacylated phosphatidyl-myo-inositol dimannoside. GDP-D-mannose + Triacylated phosphatidyl-myo-inositol monomannoside <=> GDP + Triacylated phosphatidyl-myo-inositol dimannoside (R12041, EC 2.4.1.346). Catalysed by phosphatidyl-myo-inositol dimannoside synthase: HY78_12155.
- Triacylated phosphatidyl-myo-inositol dimannoside <=> Triacylated phosphatidyl-myo-inositol trimannoside. GDP-D-mannose + Triacylated phosphatidyl-myo-inositol dimannoside <=> GDP + Triacylated phosphatidyl-myo-inositol trimannoside (R11994, EC 2.4.1.-). Catalysed by alpha-1,6-mannosyltransferase: HY78_16510.
- Phosphatidyl-myo-inositol monomannoside <=> Phosphatidyl-myo-inositol dimannoside. GDP-D-mannose + Phosphatidyl-myo-inositol monomannoside <=> GDP + Phosphatidyl-myo-inositol dimannoside (R12040, EC 2.4.1.346). Catalysed by phosphatidyl-myo-inositol dimannoside synthase: HY78_12155.
- Menaquinone <=> Menaquinol. Menaquinone + H+ + NADH <=> Menaquinol + NAD+ (R02964, EC 1.6.5.2). Catalysed by NAD(P)H dehydrogenase (quinone): HY78_11445; NAD(P)H dehydrogenase (quinone): HY78_03275.
- 2-Polyprenyl-6-methoxyphenol <=> 2-Polyprenyl-6-methoxy-1,4-benzoquinone. 2-Polyprenyl-6-methoxyphenol + Oxygen <=> 2-Polyprenyl-6-methoxy-1,4-benzoquinone + H2O (R08773, EC 1.14.13.-). Catalysed by 2-octaprenyl-6-methoxyphenol hydroxylase: HY78_05950.
- 2-Polyprenyl-6-methoxy-1,4-benzoquinone <=> 2-Polyprenyl-3-methyl-6-methoxy-1,4-benzoquinone. 2-Polyprenyl-6-methoxy-1,4-benzoquinone + S-Adenosyl-L-methionine <=> 2-Polyprenyl-3-methyl-6-methoxy-1,4-benzoquinone + S-Adenosyl-L-homocysteine (R08774). Catalysed by demethylmenaquinone methyltransferase / 2-methoxy-6-polyprenyl-1,4-benzoquinol methylase: ubiE.
- 2-Polyprenyl-3-methyl-6-methoxy-1,4-benzoquinone <=> 2-Polyprenyl-3-methyl-5-hydroxy-6-methoxy-1,4-benzoquinone. 2-Polyprenyl-3-methyl-6-methoxy-1,4-benzoquinone + Reduced acceptor + Oxygen <=> 2-Polyprenyl-3-methyl-5-hydroxy-6-methoxy-1,4-benzoquinone + Acceptor + H2O (R08775, EC 1.14.13.-). Catalysed by 3-demethoxyubiquinol 3-hydroxylase: HY78_12775.
- Links Ubiquinol and Ubiquinone. 2 Ubiquinol + Oxygen + 4 H+ <=> 2 Ubiquinone + 2 H2O + 4 H+ (R11325, EC 7.1.1.7). Catalysed by cytochrome bd ubiquinol oxidase subunit I: HY78_24855, HY78_26015; cytochrome bd ubiquinol oxidase subunit II: HY78_05575, HY78_24850, HY78_26010.
- meso-2,6-Diaminoheptanedioate <=> UDP-N-acetylmuramoyl-L-alanyl-gamma-D-glutamyl-meso-2,6-diaminopimelate. ATP + UDP-N-acetylmuramoyl-L-alanyl-D-glutamate + meso-2,6-Diaminoheptanedioate <=> ADP + Orthophosphate + UDP-N-acetylmuramoyl-L-alanyl-gamma-D-glutamyl-meso-2,6-diaminopimelate (R02788, EC 6.3.2.13). Catalysed by UDP-N-acetylmuramoyl-L-alanyl-D-glutamate--2,6-diaminopimelate ligase: HY78_04465.
- UDP-N-acetylmuramoyl-L-alanyl-gamma-D-glutamyl-meso-2,6-diaminopimelate <=> UDP-N-acetylmuramoyl-L-alanyl-D-glutamyl-6-carboxy-L-lysyl-D-alanyl-D-alanine. ATP + UDP-N-acetylmuramoyl-L-alanyl-gamma-D-glutamyl-meso-2,6-diaminopimelate + D-Alanyl-D-alanine <=> ADP + Orthophosphate + UDP-N-acetylmuramoyl-L-alanyl-D-glutamyl-6-carboxy-L-lysyl-D-alanyl-D-alanine (R04617, EC 6.3.2.10). Catalysed by UDP-N-acetylmuramoyl-tripeptide--D-alanyl-D-alanine ligase: HY78_04470.
